model (Unsaif/metabolic_modelling_advancements): Threonine and Lysine Metabolism
Organism: an organism or community that the file does not name
12 reactions and 15 genes.
The model file names no subsystems; reactions are grouped by the subsystem or pathway that their identifiers have in BiGG, VMH, KEGG or MetaCyc, so a group may be only a fragment of its pathway.

1. Aspartate kinase, EC 2.7.2.4
   L-Aspartate + ATP <-> 4-Phospho-L-aspartate + ADP  (cytosol)
   Genes: NP_218226.1

2. Aspartate-semialdehyde dehydrogenase, EC 1.2.1.11
   L-Aspartate 4-semialdehyde + NADP+ + Phosphate <-> 4-Phospho-L-aspartate + H+ + NADPH  (cytosol)
   Genes: NP_218225.1

3. Homoserine dehydrogenase (NADPH), EC 1.1.1.3
   L-Homoserine + NADP+ <-> L-Aspartate 4-semialdehyde + H+ + NADPH  (cytosol)
   Genes: NP_215810.1

4. Dihydrodipicolinate synthase
   L-Aspartate 4-semialdehyde + Pyruvate -> 2,3-Dihydrodipicolinate + H+ + 2 H2O  (cytosol)
   Genes: NP_217269.1

5. Dihydrodipicolinate reductase (NADPH), EC 1.3.1.26
   2,3-Dihydrodipicolinate + H+ + NADPH -> NADP+ + 2,3,4,5-Tetrahydrodipicolinate  (cytosol)
   Genes: NP_215575.1 or NP_217289.1

6. Tetrahydrodipicolinate succinylase, EC 2.3.1.117
   H2O + Succinyl-CoA + 2,3,4,5-Tetrahydrodipicolinate -> CoA + N-Succinyl-2-L-amino-6-oxoheptanedioate  (cytosol)
   Genes: NP_215717.1

7. Succinyldiaminopimelate transaminase, EC 2.6.1.17
   2-Oxoglutarate + N-Succinyl-LL-2,6-diaminoheptanedioate <-> L-Glutamate + N-Succinyl-2-L-amino-6-oxoheptanedioate  (cytosol)
   Genes: NP_215373.1 or NP_215694.1

8. Homoserine kinase, EC 2.7.1.39
   ATP + L-Homoserine -> ADP + H+ + O-Phospho-L-homoserine  (cytosol)
   Genes: NP_215812.1

9. Threonine synthase, EC 4.2.3.1
   H2O + O-Phospho-L-homoserine -> Phosphate + L-Threonine  (cytosol)
   Genes: NP_215811.1

10. Succinyl-diaminopimelate desuccinylase, EC 3.5.1.18
   H2O + N-Succinyl-LL-2,6-diaminoheptanedioate -> LL-2,6-Diaminoheptanedioate + Succinate  (cytosol)
   Genes: NP_217038.1 or YP_177796.1

11. Diaminopimelate epimerase, EC 5.1.1.7
   LL-2,6-Diaminoheptanedioate <-> Meso-2,6-Diaminoheptanedioate  (cytosol)
   Genes: NP_217242.1

12. Diaminopimelate decarboxylase, EC 4.1.1.20
   Meso-2,6-Diaminoheptanedioate + H+ -> CO2 + L-Lysine  (cytosol)
   Genes: NP_215809.1

Genes: NP_218225.1, NP_218226.1, NP_215809.1, NP_217242.1, NP_215575.1, NP_217289.1, NP_217269.1, NP_215810.1, NP_215812.1, NP_217038.1, YP_177796.1, NP_215373.1, NP_215694.1, NP_215717.1, NP_215811.1